One subsystem of SRR9222326.asm1 (Gibbons-Lab/2021_microbiome_course_data), a genome-scale metabolic model of an organism or community that the file does not name: 6 reactions and 6 genes.
The model file names no subsystems; reactions are grouped by the subsystem or pathway that their identifiers have in BiGG, VMH, KEGG or MetaCyc, so a group may be only a fragment of its pathway.

reaction | equation | compartment | EC | gene rule | PMID
Deamino-NAD+ nucleotidohydrolase | Deamino-NAD+ + H2O → AMP + 2 H+ + Nicotinate D-ribonucleotide | cytosol | 3.6.1.22, 3.6.1.9 | k141_101_43 or k141_112_164 | -
5'-nucleotidase | H2O + Nicotinate D-ribonucleotide → Nicotinate D-ribonucleoside + Phosphate | cytosol | 3.1.3.-, 3.1.3.5 | k141_140_53 | -
Nicotinate-mononucleotide adenylyltransferase | ATP + Deamino-NAD+ + L-Glutamine + H2O → AMP + L-Glutamate + H+ + Nicotinamide adenine dinucleotide + Diphosphate | cytosol | 6.3.5.1 | k141_135_23 | -
Nicotinamide ribonucleotide phosphohydrolase | H2O + NMN → Phosphate + N Ribosylnicotinamide | cytosol | 3.1.3.-, 3.1.3.5 | k141_140_53 | -
Purine nucleoside phosphorylase | Phosphate + N Ribosylnicotinamide ⇌ H+ + Nicotinamide + Alpha-D-Ribose 1-phosphate | cytosol | 2.4.2.1 | k141_112_295 or k141_161_33 | -
Nucleotide phosphatase | H+ + Nicotinate + Alpha-D-Ribose 1-phosphate → Nicotinate D-ribonucleoside + Phosphate | cytosol | 2.4.2.1 | k141_161_33 | -

Subsystem: NAD Metabolism